Cardiolipin Biosynthesis CL(22:6(4Z,7Z,10Z,13Z,16Z,19Z)/18:2(9Z,12Z)/18:0/18:2(9Z,12Z)) (SMP0705892)

Organism: Rattus norvegicus
Category: Metabolite Pathway / Metabolic

Summary
Cardiolipin (CL) is an important component of the inner mitochondrial membrane where it constitutes about 20% of the total lipid composition. It is essential for the optimal function of numerous enzymes that are involved in mitochondrial energy metabolism (Wikipedia). Cardiolipin biosynthesis occurs mainly in the mitochondria, but there also exists an alternative synthesis route for CDP-diacylglycerol that takes place in the endoplasmic reticulum. This second route may supplement this pathway. All membrane-localized enzymes are coloured dark green in the image. First, dihydroxyacetone phosphate (or glycerone phosphate) from glycolysis is used by the cytosolic enzyme glycerol-3-phosphate dehydrogenase [NAD(+)] to synthesize sn-glycerol 3-phosphate. Second, the mitochondrial outer membrane enzyme glycerol-3-phosphate acyltransferase esterifies an acyl-group to the sn-1 position of sn-glycerol 3-phosphate to form 1-acyl-sn-glycerol 3-phosphate (lysophosphatidic acid or LPA). Third, the enzyme 1-acyl-sn-glycerol-3-phosphate acyltransferase converts LPA into phosphatidic acid (PA or 1,2-diacyl-sn-glycerol 3-phosphate) by esterifying an acyl-group to the sn-2 position of the glycerol backbone. PA is then transferred to the inner mitochondrial membrane to continue cardiolipin synthesis. Fourth, magnesium-dependent phosphatidate cytidylyltransferase catalyzes the conversion of PA into CDP-diacylglycerol. Fifth, CDP-diacylglycerol--glycerol-3-phosphate 3-phosphatidyltransferase synthesizes phosphatidylglycerophosphate (PGP). Sixth, phosphatidylglycerophosphatase and protein-tyrosine phosphatase dephosphorylates PGP to form phosphatidylglycerol (PG). Last, cardiolipin synthase catalyzes the synthesis of cardiolipin by transferring a phosphatidyl group from a second CDP-diacylglycerol to PG. It requires a divalent metal cation cofactor.

References
PMID 15057822, PMID 22673903, PMID 15489334, PMID 15632090